Generic genome-scale metabolic model of Homo sapiens (vttresearch/Comp2GPR), a genome-scale metabolic model of Homo sapiens: subsystems with one or two reactions
The model file names no subsystems; reactions are grouped by the subsystem or pathway that their identifiers have in BiGG, VMH, KEGG or MetaCyc, so a group may be only a fragment of its pathway.

Central Metabolism
1. sn-Glycerol-3-phosphate:(acceptor) 2-oxidoreductase, EC 1.1.5.3
   FAD + sn-glycerol-3-phosphate -> DHAP + FADH2  (mitochondria)
   Genes: GPD2
   Evidence: PMID 11955283, 2115809, 2923620, 3338458, 340460, 8401296, 8549872, 8579375, 9171333, 9244403, 9559543, 7821823, 8687421, 8163052

Lipid Metabolism
1. glycerol-3-phosphate 1-O-acyltransferase (myristoyl-CoA), EC 2.3.1.15
   myristoyl-CoA + sn-glycerol-3-phosphate -> 1-acylglycerol-3P-myrist + CoA  (cytosol)
   Genes: GPAM or GPAT3 or GPAT4 or GPAT2
   Evidence: PMID 12573444, 17170135, 17389595
2. Transport by Glut-5 Transporter into Extracellular Space
   D-glucarate [extracellular] <-> D-glucarate [cytosol]
   Evidence: PMID 23084044

TCA cycle;CO2 fixation
1. Isocitrate:NADP+ oxidoreductase (decarboxylating), EC 1.1.1.42
   isocitrate + NADP+ <-> AKG + CO2 + NADPH  (peroxisome)
   Genes: IDH1
   Evidence: PMID 15173171, 10521434

sphingosine and sphingosine-1-phosphate metabolism
1. hexadecanal:NADP+ delta2-oxidoreductase, EC 1.3.1.27
   H+ + hexadecenal + NADPH -> hexadecanal + NADP+  (cytosol)

Leukotriene metabolism
1. carbonyl reductase (NADPH) (leukotriene B4), EC 1.1.1.184
   leukotriene B4 + NADP+ -> 12-keto-LTB4 + H+ + NADPH  (mitochondria)
   Genes: DHRS4 or CBR1 or CBR3
   Evidence: PMID 7929234, 1326548
2. carbonyl reductase (NADPH) (leukotriene B4), EC 1.1.1.184
   leukotriene B4 + NADP+ -> 12-keto-LTB4 + H+ + NADPH  (peroxisome)
   Genes: DHRS4 or CBR1 or CBR3
   Evidence: PMID 7929234, 1326548

C20 prostanoid biosynthesis
1. 15-dehydro-prostaglandin D2 reduction
   15-dehydro-prostaglandin D2 + H+ + NADPH <-> NADP+ + prostaglandin D2  (cytosol)

Sterol Biosynthesis
1. (R)-Mevalonate:NADP+ oxidoreductase (CoA acylating), EC 1.1.1.34
   2 H+ + HMG-CoA + 2 NADPH -> (R)-mevalonate + CoA + 2 NADP+  (cytosol)
   Genes: HMGCR
   Evidence: PMID 10698924, 11108725, 12454262, 3745272, 3883347
2. (R)-Mevalonate:NADP+ oxidoreductase (CoA acylating), EC 1.1.1.34
   2 H+ + HMG-CoA + 2 NADPH -> (R)-mevalonate + CoA + 2 NADP+  (peroxisome)
   Genes: HMGCR
   Evidence: PMID 10698924, 11108725, 12454262, 3745272, 3883347

Sterol Metabolism
1. 4,4-dimethyl-5a-cholesta-8,24-dien-3b-ol:NADP+ D14-oxidoreductase, EC 1.3.1.70
   4,4-dimethyl-5alpha-cholesta-8,14,24-trien-3beta-ol + H+ + NADPH -> 14-demethyllanosterol + NADP+  (cytosol)
   Genes: LBR or TM7SF2
   Evidence: PMID 16784888, 11969204, 7946524
2. NAD(P) dependent steroid dehydrogenase-like, EC 1.1.1.170
   4alpha-carboxy-4beta-methyl-5alpha-cholesta-8,24-dien-3beta-ol + NAD+ -> 3-keto-4-methylzymosterol + CO2 + H+ + NADH  (cytosol)
   Genes: NSDHL
   Evidence: PMID 14506130, 10369263, 11969204, 12837764, 14506130, 7946524

CoA Biosynthesis
1. Pantothenate Kinase, Mitochondrial, EC 2.7.1.33
   ATP + pantothenate -> ADP + D-4-phosphopantothenate + H+  (mitochondria)
   Genes: PANK2
   Evidence: PMID 11479594, 11923312, 12554685
2. Phosphopantothenate-Cysteine Ligase, EC 3.1.3.4
   ATP + cysteine + D-4-phosphopantothenate -> (R)-4-phosphopantothenoyl-cysteine + AMP + H+ + PPi  (cytosol)
   Genes: PPCS

Vitamin C metabolism
1. prostaglandin-F synthase (monodehydroascorbate), EC 1.1.1.188
   monodehydroascorbate -> dehydroascorbic acid + H+  (cytosol)
   Evidence: PMID 11160563

Fatty acid elongation in mitochondria
1. (S)-3-Hydroxyisobutyryl-CoA hydro-lyase, EC 4.2.1.17
   H2O + methacrylyl-CoA -> 3-hydroxyisobutyryl-CoA  (mitochondria)
   Genes: ECHS1
   Evidence: PMID 10671535, 12467702

Amino Acid Metabolism
1. L-glutamate gamma-semialdehyde:NAD+ oxidoreductase, EC 1.2.1.88
   glutamate + 2 H+ + NADH <-> H2O + L-glutamate 5-semialdehyde + NAD+  (mitochondria)
   Genes: ALDH4A1
   Evidence: PMID 1286669, 2211729

Proline Metabolism
1. aldehyde dehydrogenase (1-pyrroline-5-carboxylate), EC 1.2.1.88
   1-pyrroline-5-carboxylate + H+ + H2O <-> L-glutamate 5-semialdehyde  (mitochondria)
   Genes: ALDH4A1
   Evidence: PMID 1286669, 2211729, 8621661

1,2-propanediol biosynthesis from lactate (engineered)
1. Propane-1,2-diol:NADP+ 1-oxidoreductase, EC 1.1.1.21
   H+ + lactaldehyde + NADPH -> NADP+ + propane-1,2-diol  (cytosol)
   Genes: AKR1B1 or AKR1B10

Nitrogen metabolism
1. Carbon-dioxide:ammonia ligase (ADP-forming,carbamate-phosphorylating), EC 6.3.4.16
   2 ATP + CO2 + H2O + NH3 -> 2 ADP + carbamoyl-phosphate + 2 H+ + Pi  (mitochondria)
   Genes: CPS1
   Evidence: PMID 15897806, 175068, 2893372, 3886433, 4347313, 7248316
2. (S)-allantoin amidohydrolase, EC 3.5.2.5
   allantoin + H2O <-> allantoate + H+  (cytosol)
   Evidence: PMID 11342423, 8248161

Secondary transporters
1. transport of sulfite (cytosol to extracellular)
   Na+ [cytosol] + sulfite [cytosol] <-> Na+ [extracellular] + sulfite [extracellular]
2. transport of aspartate (cytosol to extracellular)
   aspartate [extracellular] + Na+ [extracellular] -> aspartate [cytosol] + Na+ [cytosol]
   Genes: SLC1A3 or SLC1A6 or SLC1A1 or SLC1A2
   Evidence: PMID 10823827

Biomass and maintenance functions
1. ATP phosphohydrolase
   ATP + H2O -> ADP + H+ + Pi  (cytosol)

Nucleotide Metabolism
1. ATP diphosphohydrolase (diphosphate-forming), EC 3.6.1.9
   ATP + H2O -> AMP + H+ + PPi  (mitochondria)
2. UTP:ammonia ligase (ADP-forming), EC 6.3.4.2
   ATP + NH3 + UTP -> ADP + CTP + H+ + Pi  (cytosol)
   Genes: CTPS2 or CTPS1
   Evidence: PMID 10064135, 7695960, 8365402, 932036

(aminomethyl)phosphonate degradation
1. diphosphate phosphohydrolase, EC 3.6.1.1
   H2O + PPi -> H+ + 2 Pi  (endoplasmic reticulum)
   Genes: LHPP or PPA2 or PRUNE1 or PPA1
   Evidence: PMID 10542310, 16300924
2. diphosphate phosphohydrolase, EC 3.6.1.1
   H2O + PPi -> H+ + 2 Pi  (nucleus)
   Genes: LHPP or PPA2 or PRUNE1 or PPA1

SPERMINE DEGRADATION
1. spermidine:oxygen oxidoreductase (spermidine-forming), EC 1.5.3.17
   H2O + O2 + spermine -> 3-amino-propanal + H2O2 + spermidine  (cytosol)
   Genes: SMOX

Nucleotide sugar metabolism
1. UDP-D-glucuronate carboxy-lyase (UDP-D-xylose-forming), EC 4.1.1.35
   H+ + UDP-glucuronate -> CO2 + UDP-xylose  (endoplasmic reticulum)
   Genes: UXS1
   Evidence: PMID 11877387
2. UDP-D-glucuronate carboxy-lyase (UDP-D-xylose-forming), EC 4.1.1.35
   H+ + UDP-glucuronate -> CO2 + UDP-xylose  (Golgi apparatus)
   Genes: UXS1

Amino acids and related molecules
1. glutathione gamma-glutamylaminopeptidase, EC 2.3.2.2, 3.4.11.4
   GSH + H2O -> cys-gly + glutamate  (cytosol)
   Genes: GGT5 or GGT1 or GGTLC2 or GGT7 or GGT6 or GGTLC3
   Evidence: PMID 1968061, 3511062
2. glutathione gamma-glutamylaminopeptidase, EC 2.3.2.2, 3.4.11.4
   GSH + H2O -> cys-gly + glutamate  (extracellular)
   Genes: GGT5 or GGT1 or GGTLC2 or GGT7 or GGT6 or GGTLC3
   Evidence: PMID 1968061, 3511062

Redox Metabolism
1. methanol:hydrogen-peroxide oxidoreductase, EC 1.11.1.6, 1.11.1.7
   H2O2 + methanol -> formaldehyde + 2 H2O  (cytosol)
   Genes: PRDX6 or EPX or CAT or PXDN or LPO
   Evidence: PMID 12054464

L-tryptophan degradation XI (mammalian, via kynurenine)
1. 4-(2-amino-3-hydroxyphenyl)-2,4-dioxobutanoate to xanthurenate conversion
   4-(2-amino-3-hydroxyphenyl)-2,4-dioxobutanoate -> H2O + xanthurenate  (cytosol)
   Evidence: PMID 18124509, 6027578

Murein Recycling
1. ATP:N-acetyl-D-glucosamine 6-phosphotransferase, EC 2.7.1.59
   ATP + N-acetylglucosamine -> ADP + H+ + N-acetylglucosamine-6-phosphate  (cytosol)
   Genes: NAGK
   Evidence: PMID 10824116, 9523722

Pyrimidine Biosynthesis
1. (S)-dihydroorotate:NAD+ oxidoreductase, EC 1.3.5.2, 1.3.1.14
   (S)-dihydroorotate + FMN <-> orotate + FMNH2  (cytosol)
   Genes: DHODH
   Evidence: PMID 184741, 199900, 216313, 2540819, 3733756, 6186531, 7196415, 8925840, 9179295

Lysine biosynthesis
1. L-2-aminoadipate:2-oxoglutarate aminotransferase, EC 2.6.1.39
   2-oxoadipate + glutamate <-> AKG + L-2-aminoadipate  (cytosol)
   Genes: AADAT
   Evidence: PMID 8087205
2. L-2-aminoadipate:2-oxoglutarate aminotransferase, EC 2.6.1.39
   2-oxoadipate + glutamate <-> AKG + L-2-aminoadipate  (mitochondria)
   Genes: AADAT
   Evidence: PMID 8087205

Urea cycle and metabolism of amino groups
1. Hydrolysis of homocarnosine, EC 3.4.13.18, 3.4.13.20
   H2O + homocarnosine -> 4-aminobutyrate + histidine  (cytosol)
   Genes: CNDP2 or CNDP1
   Evidence: PMID 2334521, 4026801

Other Amino Acid Metabolism
1. choline dehydrogenase (choline), EC 1.1.99.1
   choline + NAD+ -> betaine aldehyde + H+ + NADH  (cytosol)
   Genes: CHDH

Alternate Carbon and Nitrogen source, Amines and Polyamines Metabolism
1. p-Cumic alcohol:NADP+ oxidoreductase, EC 1.2.1.8
   betaine aldehyde + H2O + NADP+ -> betaine + 2 H+ + NADPH  (cytosol)
   Genes: ALDH7A1
   Evidence: PMID 10505788, 7646513

Vitamins and Cofactor Biosynthesis
1. (R)-4'-phosphopantothenate:L-cysteine ligase, EC 6.3.2.5
   CTP + cysteine + D-4-phosphopantothenate -> (R)-4-phosphopantothenoyl-cysteine + CMP + H+ + PPi  (cytosol)
   Genes: PPCS
   Evidence: PMID 11923312, 12906824, 15893380

Tropane, piperidine and pyridine alkaloid biosynthesis
1. (S)-2-amino-6-oxohexanoate hydro-lyase (spontaneous), EC 1.14.17.1
   1-piperideine-6-carboxylate + H+ + H2O <-> 2-aminoadipate 6-semialdehyde  (cytosol)
   Evidence: PMID 3443096, 3443096, 7759508, 7759508, 9763470, 3443096, 7759508, 3443096, 9763470, 7759508, 3443096, 9763470, 7759508, 9763470, 3443096, 9763470, 7759508, 3443096, 3443096, 9763470, 7759508, 9763470, 7759508, 3443096, 9763470, 7759508, 3443096, 9763470, 7759508, 9763470
2. cocaine benzoylhydrolase, EC 3.1.1.1, 3.1.1.84, 3.1.1.56
   cocaine + H2O -> benzoate + ecgonine-methyl ester + H+  (cytosol)
   Genes: CES5A or CES3 or CES2 or CES1

IMP Biosynthesis
1. 1-(5-phospho-D-ribosyl)-5-amino-4-imidazolecarboxylate carboxy-lyase, EC 4.1.1.21
   5-phosphoribosyl-4-carboxy-5-aminoimidazole + H+ <-> AIR + CO2  (cytosol)
   Genes: PAICS
   Evidence: PMID 4772278

lactose degradation II
1. 3-Ketolactose galactohydrolase, EC 3.2.1.23
   3-keto-beta-D-galactose + glucose <-> 3-ketolactose + H2O  (extracellular)
   Genes: LCT and GLB1L and GLB1 and TMPPE
   Evidence: PMID 3109378

Cysteine and methionine metabolism
1. acireductone dioxygenase, EC 1.13.11.53
   1,2-dihydroxy-5-(methylthio)pent-1-en-3-one + O2 -> 3-(methylthio)propionic acid + CO + formate + 2 H+  (cytosol)
   Genes: ADI1

Nucleotide interconversion
1. Guanosine aminohydrolase, EC 3.5.4.15
   guanosine + H2O -> NH3 + xanthosine  (cytosol)
   Evidence: PMID 10348987, 14725335

Lipoic acid metabolism
1. octanoyl-[acp]:protein N6-octanoyltransferase, EC 2.3.1.181
   octanoyl-[ACP] -> [protein]-N6-(octanoyl)lysine + mitoACP  (mitochondria)
   Genes: NDUFAB1 and GCSH and LIPT2
   Evidence: PMID 24777537, 28757203
2. lipoyl synthase, EC 2.8.1.8
   [protein]-N6-(octanoyl)lysine [mitochondria] + 3 H+ [mitochondria] + NADPH [mitochondria] + 2 SAM [mitochondria] + 4Fe4S iron-sulfur cluster [mitochondria] -> [protein]-N6-(dihydrolipoyl)lysine [cytosol] + 2 5-deoxyadenosine [mitochondria] + 4 Fe2+ [mitochondria] + 2 H2S [mitochondria] + 2 methionine [mitochondria] + NADP+ [mitochondria]
   Genes: (LIAS and FDX1 and GCSH and FDXR and ISCA1) or (LIAS and FDX1 and GCSH and FDXR and ISCA2) or (LIAS and FDX1 and GCSH and FDXR and NFU1)
   Evidence: PMID 24777537, 31493409, 36281303, 37453661

LIPOATE METABOLISM
1. sterol esterase (lipoyllysine), EC 3.1.1.13
   H2O + lipoyllysine <-> lipoic acid + lysine  (cytosol)
   Genes: LIPA or CEL
   Evidence: PMID 2502979

Cofactor biosynthesis: Riboflavin biosynthesis
1. FADH2:NADP+ oxidoreductase, EC 1.5.1.30
   FAD + H+ + NADPH -> FADH2 + NADP+  (cytosol)
   Genes: BLVRB
   Evidence: PMID 10620517

Aromatic Acid Breakdown
1. 3,4-dihydroxyphenylacetaldehyde:NAD+ oxidoreductase, EC 1.2.1.5
   3,4-dihydroxyphenylacetaldehyde + H2O + NAD+ -> 3,4-dihydroxyphenylacetate + 2 H+ + NADH  (cytosol)
   Genes: ALDH3B1 or ALDH3A1 or ALDH3B2
2. 4-hydroxyphenylacetaldehyde:NAD+ oxidoreductase, EC 1.2.1.5
   4-hydroxyphenylacetaldehyde + H2O + NAD+ -> 4-hydroxyphenylacetate + 2 H+ + NADH  (cytosol)
   Genes: ALDH3B1 or ALDH3A1 or ALDH3B2 or ALDH1A3

spermine and spermidine degradation I
1. N1-acetylspermine:oxygen oxidoreductase (3-acetamidopropanal-forming), EC 1.5.3.13, 1.5.3.16
   FAD + H2O + N1-acetylspermine -> acetamidopropanal + FADH2 + spermidine  (peroxisome)
   Genes: SMOX or PAOX
   Evidence: PMID 11454677, 9359869, 9359869, 11454677, 11454677, 9359869, 11454677, 9359869, 11454677, 9359869, 11454677, 9359869, 9359869, 11454677, 11454677, 9359869, 9359869, 11454677, 11454677, 9359869
2. N1-acetylspermidine:oxygen oxidoreductase (3-acetamidopropanal-forming), EC 1.5.3.13, 1.5.3.16
   FAD + H2O + N1-acetylspermidine -> acetamidopropanal + FADH2 + putrescine  (peroxisome)
   Genes: SMOX or PAOX
   Evidence: PMID 11454677, 9359869, 11454677, 9359869, 9359869, 11454677, 11454677, 9359869, 9359869, 11454677, 11454677, 9359869, 11454677, 9359869, 11454677, 9359869, 9359869, 11454677, 11454677, 9359869

hypusine biosynthesis
1. spermidine:NAD+ oxidoreductase, EC 2.5.1.46
   dehydrospermidine + H+ + NADH <-> NAD+ + spermidine  (cytosol)
   Genes: DHPS
   Evidence: PMID 9188485, 9188485, 9188485, 9188485

Other types of O-glycan biosynthesis
1. UDPglucose:5-(D-galactosyloxy)-L-lysine-procollagen D-glucosyltransferase, EC 2.4.1.66
   5-(D-galactosyloxy)-L-lysine-procollagen + UDP-glucose -> 1,2-D-glucosyl-5-D-(galactosyloxy)-L-lysine-procollagen + H+ + UDP  (cytosol)
   Genes: PLOD3

Triacylglycerol Synthesis
1. Acyl-CoA:glycerone-phosphate O-acyltransferase, EC 2.3.1.42
   DHAP + acyl-CoA pool -> acylglycerone-phosphate + CoA  (cytosol)
   Genes: GNPAT
2. 3-Dehydro-L-gulonate carboxy-lyase
   3-dehydro-L-gulonate + H+ <-> CO2 + L-xylulose  (cytosol)

inositol diphosphates biosynthesis
1. ATP:1D-myo-inositol-5-diphosphate-pentakisphosphate phosphotransferase, EC 2.7.4.24
   5-pp-inspP5 + ATP -> 1D-myo-inositol-bisdiphosphate-tetrakisphosphate + ADP  (cytosol)
   Genes: PPIP5K2 or PPIP5K1

Glyoxylate cycle; TCA cycle; Dicarboxylate metabolism
1. glycolate:oxygen 2-oxidoreductase, EC 1.1.3.15
   glycolate + O2 -> glyoxalate + H2O2  (cytosol)
   Genes: HAO1

Carbohydrate Metabolism
1. D-glucose 1-epimerase, EC 5.1.3.3
   beta-D-glucose <-> glucose  (cytosol)
   Genes: GALM

Purine synthesis
1. Adenosine Kinase
   adenosine + GTP -> AMP + GDP + H+  (cytosol)
   Evidence: PMID 16816105, 17403938
2. Adenosine Kinase
   adenosine + dGTP -> AMP + dGDP + H+  (cytosol)
   Evidence: PMID 16816105, 17403938

COA SYNTHESIS
1. pyrophasphatase (dephospho-CoA, extracellular)
   dephospho-CoA + H2O -> AMP + 2 H+ + phosphopantetheine  (extracellular)
2. Phosphatase, Extracellular
   H2O + phosphopantetheine -> pantetheine + Pi  (extracellular)

Squalene and cholesterol synthesis
1. Desmosterol Reductase, EC 1.3.1.72
   desmosterol + H+ + NADPH -> cholesterol + NADP+  (endoplasmic reticulum)
   Genes: DHCR24
   Evidence: PMID 17015489, 18216769, 6833883, 11229876

Tyr, Phe, Trp Biosynthesis
1. L-phenylalanine,tetrahydrobiopterin:oxygen oxidoreductase(4-hydroxylating), EC 1.14.16.1
   O2 + phenylalanine + tetrahydrobiopterin -> 4alpha-hydroxytetrahydrobiopterin + tyrosine  (cytosol)
   Genes: PAH

Stilbene, coumarine and lignin biosynthesis
1. tyrosinase (4-coumarate), EC 1.14.18.1
   2 4-coumarate + O2 -> 2 caffeate  (cytosol)
2. beta-D-Glucosyl-2-coumarinate glucohydrolase, EC 3.2.1.21
   cis-beta-D-glucosyl-2-hydroxycinnamate + H2O -> cis-2-hydroxycinnamate + glucose + H+  (cytosol)
   Genes: GBA3

Glycolysis/Gluconeogensis/Butanoate metabolism
1. pyruvate:thiamin diphosphate acetaldehydetransferase (decarboxylating), EC 1.2.4.1
   H+ + pyruvate + thiamin-PP -> 2-(alpha-hydroxyethyl)thiamine-diphosphate + CO2  (mitochondria)
   Genes: (PDHA1 and PDHB) or (PDHA2 and PDHB)

Vitamin B2 metabolism
1. FAD Diphosphatase, EC 3.6.1.-
   FAD + H2O -> AMP + FMN + 2 H+  (extracellular)
   Genes: ENPP1

Channel-type facilitator
1. K Transport
   H+ [cytosol] + K+ [extracellular] <-> H+ [extracellular] + K+ [cytosol]

Nucleotides and nucleic acids
1. 2',3'-Cyclic UMP 3'-nucleotidohydrolase, EC 3.1.4.37
   2,3-cyclic-UMP + H2O -> 3-UMP + H+  (cytosol)
   Genes: CNP
   Evidence: PMID 12225906, 12225906, 12225906, 12225906

Drug metabolism - other enzymes
1. S-Adenosyl-L-methionine:thiopurine S-methyltransferase, EC 2.1.1.67
   6-methylmercaptopurine + H+ + SAH <-> SAM + thiopurine  (cytosol)
   Genes: TPMT

Zeatin biosynthesis
1. delta2-isopentenyl-diphosphate:tRNA isopentenyltransferase, EC 2.5.1.75
   dimethylallyl-PP + tRNA -> PPi + tRNA containing 6-isopentenyladenosine  (cytosol)
   Genes: TRIT1

arsenate detoxification I (glutaredoxin)
1. arsenite methyltransferase (arsenite), EC 2.1.1.137
   arsenite + SAM <-> H+ + methylarsonate + SAH  (cytosol)
   Genes: AS3MT

L-asparagine degradation III (mammalian)
1. N4-(beta-N-Acetyl-D-glucosaminyl)-L-asparagine amidohydrolase, EC 3.5.1.26
   H2O + N4-(acetyl-beta-D-glucosaminyl)asparagine -> aspartate + H+ + N-acetyl-beta-D-glucosaminylamine  (cytosol)
   Genes: AGA

Aminobenzoate degradation
1. 4-nitrophenyl phosphate phosphohydrolase, EC 3.1.3.1, 3.1.3.2, 3.1.3.41
   4-nitrophenyl-phosphate + H2O -> Pi + PNP  (extracellular)
   Genes: ACP3 or ACP5 or ACP2 or ACP4 or PXYLP1 or ALPL or ACP6 or ALPP or ALPG or ALPI
   Evidence: PMID 11797369, 1730777, 388794

Cyanoamino acid metabolism
1. (5-glutamyl)-peptide:amino-acid 5-glutamyltransferase, EC 2.3.2.2
   gamma-glutamyl-beta-cyanoalanine + H2O -> glutamate + H+ + L-3-cyanoalanine  (extracellular)
   Genes: GGT5 or GGT1 or GGTLC2 or GGT7 or GGT6 or GGTLC3
   Evidence: PMID 1968061
2. gamma-glutamyl-beta-aminopropiononitrile amidohydrolase, EC 2.3.2.2
   glutamate + 2 H+ + L-3-cyanoalanine -> CO2 + gamma-glutamyl-3-aminopropiononitrile + H2O  (extracellular)
   Genes: GGT5 or GGT1 or GGTLC2 or GGT7 or GGT6 or GGTLC3
   Evidence: PMID 1968061

Carbon fixation in photosynthetic organisms
1. ATP:sedoheptulose 7-phosphate, EC 2.7.1.14
   ATP + sedoheptulose <-> ADP + H+ + sedoheptulose-7-phosphate  (cytosol)
   Genes: SHPK

Putative Transporters
1. transport of 3-(3-Hydroxy-Phenyl)Propionate (cytosol to extracellular)
   H+ [extracellular] + 3-(3-Hydroxy-Phenyl)Propionate [extracellular] <-> H+ [cytosol] + 3-(3-Hydroxy-Phenyl)Propionate [cytosol]
   Evidence: PMID 15479001, 12663291, 12739169

Exchange/demand reaction
1. Transport of Myo-Inositol 1-Phosphate, Proton Symport
   H+ [extracellular] + inositol-1-phosphate [extracellular] <-> H+ [cytosol] + inositol-1-phosphate [cytosol]
   Evidence: PMID 8145081

Hippurate metabolism
1. benzoyl-CoA Formation
   ATP + benzoate + CoA -> AMP + PPi + benzoyl-CoA  (mitochondria)
   Evidence: PMID 20849615, 23342949
2. Hippurate (Benzoylglycinate) Formation
   glycine + benzoyl-CoA -> CoA + H+ + hippurate  (mitochondria)
   Evidence: PMID 20849615, 23342949

Protein formation
1. PROTEIN_BS
   0.6 alanine + 0.377 arginine + 0.2881 asparagine + 0.359 aspartate + 0.145 cysteine + 0.386 glutamate + 0.322 glutamine + 0.538 glycine + 0.143 histidine + 0.324 isoleucine + 0.564 leucine + 0.57 lysine + 0.138 methionine + 0.219 phenylalanine + 0.313 proline + 0.43 serine + 0.386 threonine + 0.044 tryptophan + 0.182 tyrosine + 0.416 valine -> [protein]  (cytosol)

arachidonate metabolites biosynthesis
1. MAR20018, EC 1.3.1.48
   NADP+ + 13,14-dihydro-15-oxo-prostaglandin E2 -> H+ + NADPH + 15-oxoprostaglandin E2  (Golgi apparatus)
   Genes: PTGR3 or PTGR3
2. MAR20019, EC 1.3.1.48
   NADP+ + 13,14-dihydro-15-oxo-prostaglandin E2 -> H+ + NADPH + 15-oxoprostaglandin E2  (nucleus)
   Genes: PTGR3 or PTGR3

Toluene degradation
1. MAR20038, EC 1.2.1.7
   H2O + NADP+ + benzaldehyde -> benzoate + 2 H+ + NADPH  (cytosol)
   Genes: ALDH3B1

Aromatic Compound degradation
1. MAR20039, EC 1.2.1.28
   H2O + NAD+ + benzaldehyde -> benzoate + 2 H+ + NADH  (cytosol)
   Genes: ALDH3B1

formaldehyde oxidation II (glutathione-dependent)
1. MAR20044, EC 1.1.1.284
   hydroxymethylglutathione + NADP+ -> formylglutathione + H+ + NADPH  (cytosol)
   Genes: ADH5

Insect hormone biosynthesis
1. MAR20064, EC 1.2.1.94
   2-trans,6-trans-farnesal + H2O + NAD+ -> 2 H+ + NADH + (2E,6E)-farnesoate  (endoplasmic reticulum)
   Genes: ALDH3A2
2. MAR20065, EC 1.2.1.94
   2-trans,6-trans-farnesal + H2O + NAD+ -> 2 H+ + NADH + (2E,6E)-farnesoate  (cytosol)
   Genes: ALDH3A2

Fatty acid degradation, mitochondria
1. MAR20014
   FADH2 + O2 -> FAD + H2O2  (peroxisome)
   Genes: ACOX1 or ACOX2 or ACOX3 or DAO or DDO or NOS2 or PAOX or PIPOX or XDH
   Evidence: PMID 30378035

sulfide oxidation III (persulfide dioxygenase)
1. Persulfide dioxygenase, EC 1.13.11.18
   H2O + O2 + GSSH -> GSH + 2 H+ + sulfite  (mitochondria)
   Genes: ETHE1
   Evidence: PMID 25225291